One subsystem of bsubtilis (hollowjellyfish0405/GEM-Analysis-gapseq-AlphaGEM-Zebrafish), a genome-scale metabolic model of an organism or community that the file does not name: 27 reactions and 11 genes.

reaction | equation | compartment | EC | gene rule | PMID
NAD+ phosphohydrolase | H2O + NAD -> 2 H+ + AMP + Nicotinamide ribonucleotide | cytosol | 3.6.1.23, 3.6.1.9, 3.6.1.19 | sp_O31801_O31801 or sp_O34919_O34919 or sp_P37556_P37556 or sp_Q02169_Q02169 | -
ATP:nicotinamide-nucleotide adenylyltransferase | ATP + Nicotinamide ribonucleotide <-> PPi + NAD | cytosol | 2.7.7.18 | sp_P54455_P54455 | -
Nicotinamide ribonucleotide phosphohydrolase | H2O + Nicotinamide ribonucleotide -> Phosphate + N-Ribosylnicotinamide | cytosol | 3.1.3.5 | sp_O34313_O34313 | -
NADP+ glycohydrolase | H2O + NADP -> Nicotinamide + ADPribose 2'-phosphate | cytosol | 3.2.2.14, 3.2.2.6 | sp_P96648_P96648 | -
Nicotinamide amidohydrolase | H2O + Nicotinamide -> NH3 + Niacin | cytosol | 3.5.1.19 | sp_O06491_O06491 | -
Nicotinate D-ribonucleotide:diphosphate phosphoribosyltransferase | PRPP + Niacin -> PPi + Nicotinate ribonucleotide | cytosol | 6.3.4.21, 2.4.2.11 | sp_O32090_O32090 | -
ATP:nicotinamide-nucleotide adenylyltransferase | ATP + Nicotinate ribonucleotide <-> PPi + Deamido-NAD | cytosol | 2.7.7.18 | sp_P54455_P54455 | -
deamido-NAD+:ammonia ligase (AMP-forming) | NH3 + ATP + Deamido-NAD -> PPi + 2 H+ + AMP + NAD | cytosol | 6.3.1.5 | sp_P08164_P08164 | -
Deamino-NAD+ nucleotidohydrolase | H2O + Deamido-NAD -> 2 H+ + AMP + Nicotinate ribonucleotide | cytosol | 3.6.1.23, 3.6.1.9, 3.6.1.19 | sp_O31801_O31801 or sp_O34919_O34919 or sp_P37556_P37556 or sp_Q02169_Q02169 | -
Nicotinate D-ribonucleotide phosphohydrolase | H2O + Nicotinate ribonucleotide -> Phosphate + Nicotinate D-ribonucleoside | cytosol | 3.1.3.5 | sp_O34313_O34313 | -
nicotinic acid mononucleotide pyrophosphorylase | H2O + ATP + PRPP + Niacin -> PPi + Phosphate + H+ + ADP + Nicotinate ribonucleotide | cytosol | 6.3.4.21, 2.4.2.11 | sp_O32090_O32090 | -
Adenosine 5'-monophosphate phosphohydrolase | H2O + AMP -> Phosphate + Adenosine | cytosol | 3.1.3.5 | sp_O34313_O34313 | -
Cytidine-5'-monophosphate phosphohydrolase | H2O + CMP -> Phosphate + Cytidine | cytosol | 3.1.3.5 | sp_O34313_O34313 | -
Uridine 5'-monophosphate phosphohydrolase | H2O + UMP -> Phosphate + Uridine | cytosol | 3.1.3.5 | sp_O34313_O34313 | -
Uridine ribohydrolase | H2O + Uridine <-> Uracil + D-Ribose | cytosol | 3.2.2.3 | sp_P17820_P17820 | -
Uridine ribohydrolase | H2O + Uridine <-> Uracil + beta-D-Ribofuranose | cytosol | 3.2.2.3 | sp_P17820_P17820 | -
Inosine 5'-monophosphate phosphohydrolase | H2O + IMP -> Phosphate + Inosine | cytosol | 3.1.3.5 | sp_O34313_O34313 | -
Guanosine 5'-monophosphate phosphohydrolase | H2O + GMP -> Phosphate + Guanosine | cytosol | 3.1.3.5 | sp_O34313_O34313 | -
Thymidylate 5'-phosphohydrolase | H2O + dTMP -> Phosphate + Thymidine | cytosol | 3.1.3.5 | sp_O34313_O34313 | -
2'-Deoxycytidine 5'-monophosphate phosphohydrolase | H2O + dCMP -> Phosphate + Deoxycytidine | cytosol | 3.1.3.5 | sp_O34313_O34313 | -
2'-Deoxyguanosine 5'-monophosphate phosphohydrolase | H2O + dGMP -> Phosphate + Deoxyguanosine | cytosol | 3.1.3.5 | sp_O34313_O34313 | -
2'-Deoxyadenosine 5'-monophosphate phosphohydrolase | H2O + dAMP -> Phosphate + Deoxyadenosine | cytosol | 3.1.3.5 | sp_O34313_O34313 | -
2'-Deoxyuridine 5'-monophosphate phosphohydrolase | H2O + dUMP -> Phosphate + Deoxyuridine | cytosol | 3.1.3.5 | sp_O34313_O34313 | -
Xanthosine 5'-phosphate phosphohydrolase | H2O + XMP -> Phosphate + Xanthosine | cytosol | 3.1.3.5 | sp_O34313_O34313 | -
5'-ribonucleotide phosphohydrolase | H2O + 5'-Ribonucleotide -> Phosphate + H+ + Ribonucleoside | cytosol | 3.1.3.5 | sp_O34313_O34313 | -
5'-nucleotidase (dIMP) | H2O + dIMP -> Phosphate + Deoxyinosine | cytosol | 3.1.3.5 | sp_O34313_O34313 | -
NAD+ glycohydrolase | H2O + NAD -> H+ + Nicotinamide + ADPribose | cytosol | 3.2.2.14, 3.2.2.6 | sp_P96648_P96648 | -

Genes: sp_O31801_O31801, sp_O34919_O34919, sp_P37556_P37556, sp_Q02169_Q02169, sp_P96648_P96648, sp_P54455_P54455, sp_O34313_O34313, sp_P08164_P08164, sp_P17820_P17820, sp_O06491_O06491, sp_O32090_O32090

Subsystem: pyridine nucleotide cycling (plants)